One subsystem of Generated by homology with MetaCyc database (JunGeng/Microbiota-D3), a genome-scale metabolic model of Bacteroides thetaiotaomicron: 3 reactions and 4 genes.

- glycerone phosphate + NADH-P-OR-NOP + H+ -> sn-glycerol 3-phosphate + NAD(P)+ in the system. glycerol-3-phosphate dehydrogenase (EC 1.1.1.94), encoded by NP_811036.1.
- Acyl-[acyl-carrier protein] + ACYL-SN-GLYCEROL-3P -> Acyl carrier protein + 1-acyl-2-hexadecenoyl-sn-glycero-3-phosphate in the system. 1-acylglycerol-3-phosphate acyltransferase;lysophosphatidate acyltransferase;acyl-[acp]:1-acyl-sn-glycerol-3-phosphate 2-O-acyltransferase;1-acyl-sn-gylcerol-3-phosphate acyl transferase (EC 2.3.1.51), encoded by NP_809156.1.
- CTP + 1-acyl-2-hexadecenoyl-sn-glycero-3-phosphate + H+ -> CDP-DAG + diphosphate in the system. phosphatidate cytidylyltransferase;CTP:phosphatidate cytidyltransferase;CDP-diacylglycerol synthase (EC 2.7.7.41), encoded by NP_812917.1 or NP_813374.1.

Genes: NP_811036.1, NP_812917.1, NP_813374.1, NP_809156.1

Subsystem: CDP-diacylglycerol biosynthesis II